One subsystem of KBase model GCF_000017545.1, a genome-scale metabolic model of Fervidobacterium nodosum Rt17-B1: 3 reactions.
The model file names no subsystems; reactions are grouped by the subsystem or pathway that their identifiers have in BiGG, VMH, KEGG or MetaCyc, so a group may be only a fragment of its pathway.

- L-Alanine + H+ + Anthranilate -> H2O + L-Kynurenine in the cytosol. L-Kynurenine hydrolase (EC 3.7.1.3), no gene assigned.
- Formate + H+ + L-Kynurenine -> H2O + N-Formylkynurenine in the cytosol. N-Formyl-L-kynurenine amidohydrolase (EC 3.5.1.9), no gene assigned.
- N-Formylkynurenine -> O2 + L-Tryptophan in the cytosol. L-tryptophan:oxygen 2,3-oxidoreductase (decyclizing) (EC 1.13.11.11, 1.13.11.52), no gene assigned.

Subsystem: Tryptophan metabolism